A KEGG organism pathway
Organism: Arthrobacter sp. ATCC 21022 (Prokaryotes > Bacteria > Actinomycetota > Paenarthrobacter)
Derived from the reference map by orthology, which does not show that the pathway is active here.
Only part of this genome's gene assignments is listed here.

[Genes]
- ffs (AUT26_02905): signal recognition particle 4.5S RNA [K01983]
- AUT26_13250: preprotein translocase subunit SecA [K03070; EC 7.4.2.8]
- AUT26_11330: preprotein translocase subunit SecD [K03072]
- AUT26_14595: preprotein translocase subunit SecE [K03073]
- AUT26_11325: preprotein translocase subunit SecF [K03074]
- AUT26_10345: preprotein translocase subunit SecG [K03075]
- AUT26_14405: preprotein translocase subunit SecY [K03076]
- AUT26_12080: S26 family signal peptidase [K03100; EC 3.4.21.89]
- AUT26_12085: S26 family signal peptidase [K03100; EC 3.4.21.89]
- AUT26_07570: lipoprotein signal peptidase [K03101; EC 3.4.23.36]
- AUT26_12140: signal recognition particle [K03106; EC 3.6.5.4]
- AUT26_12165: signal recognition particle-docking protein FtsY [K03110]
- AUT26_10785: preprotein translocase subunit TatA [K03116]
- AUT26_13690: preprotein translocase subunit TatA [K03117]
- AUT26_10790: preprotein translocase subunit TatC [K03118]
- AUT26_11335: preprotein translocase subunit YajC [K03210]
- AUT26_20305: preprotein translocase YidC [K03217]

This pathway is Protein export - Arthrobacter sp. ATCC 21022.
KEGG pathway arz03060
Class: Genetic Information Processing > Folding, sorting and degradation
